# Cardiolipin Biosynthesis CL(20:4(5Z,8Z,11Z,14Z)/20:4(5Z,8Z,11Z,14Z)/22:6(4Z,7Z,10Z,13Z,16Z,19Z)/22:5(7Z,10Z,13Z,16Z,19Z)) (SMP0029736, PW030613)

Organism: Homo sapiens
Category: Metabolite Pathway / Metabolic

## Description
Cardiolipin (CL) is an important component of the inner mitochondrial membrane where it constitutes about 20% of the total lipid composition. It is essential for the optimal function of numerous enzymes that are involved in mitochondrial energy metabolism. (Wikipedia) Cardiolipin biosynthesis occurs mainly in the mitochondria, but there also exists an alternative synthesis route for CDP-diacylglycerol that takes place in the endoplasmic reticulum. This second route may supplement this pathway. All membrane-localized enzymes are coloured dark green in the image. First, dihydroxyacetone phosphate (or glycerone phosphate) from glycolysis is used by the cytosolic enzyme glycerol-3-phosphate dehydrogenase [NAD(+)] to synthesize sn-glycerol 3-phosphate. Second, the mitochondrial outer membrane enzyme glycerol-3-phosphate acyltransferase esterifies an acyl-group to the sn-1 position of sn-glycerol 3-phosphate to form 1-acyl-sn-glycerol 3-phosphate (lysophosphatidic acid or LPA). Third, the enzyme 1-acyl-sn-glycerol-3-phosphate acyltransferase converts LPA into phosphatidic acid (PA or 1,2-diacyl-sn-glycerol 3-phosphate) by esterifying an acyl-group to the sn-2 position of the glycerol backbone. PA is then transferred to the inner mitochondrial membrane to continue cardiolipin synthesis. Fourth, magnesium-dependent phosphatidate cytidylyltransferase catalyzes the conversion of PA into CDP-diacylglycerol. Fifth, CDP-diacylglycerol--glycerol-3-phosphate 3-phosphatidyltransferase synthesizes phosphatidylglycerophosphate (PGP). Sixth, phosphatidylglycerophosphatase and protein-tyrosine phosphatase dephosphorylates PGP to form phosphatidylglycerol (PG). Last, cardiolipin synthase catalyzes the synthesis of cardiolipin by transferring a phosphatidyl group from a second CDP-diacylglycerol to PG. It requires a divalent metal cation cofactor.

## Proteins
Phosphatidate cytidylyltransferase 2 (CDS2, O95674); Cardiolipin synthase (CRLS1, Q9UJA2); CDP-diacylglycerol--glycerol-3-phosphate 3-phosphatidyltransferase, mitochondrial (PGS1, Q32NB8); Glycerol-3-phosphate acyltransferase 1, mitochondrial (GPAM, Q9HCL2); Glycerol-3-phosphate dehydrogenase [NAD(+)], cytoplasmic (GPD1, P21695); Phosphatidylglycerophosphatase and protein-tyrosine phosphatase 1 (PTPMT1, Q8WUK0); 1-acyl-sn-glycerol-3-phosphate acyltransferase epsilon (AGPAT5, Q9NUQ2)

## Metabolites
Arachidonyl-CoA; CDP-DG(20:4(5Z,8Z,11Z,14Z)/20:4(5Z,8Z,11Z,14Z)); CDP-DG(22:6(4Z,7Z,10Z,13Z,16Z,19Z)/22:5(7Z,10Z,13Z,16Z,19Z)); CL(20:4(5Z,8Z,11Z,14Z)/20:4(5Z,8Z,11Z,14Z)/22:6(4Z,7Z,10Z,13Z,16Z,19Z)/22:5(7Z,10Z,13Z,16Z,19Z)); Coenzyme A; Cytidine monophosphate; Cytidine triphosphate; Dihydroxyacetone phosphate; Glycerol 3-phosphate; Hydrogen Ion; LPA(20:4(5Z,8Z,11Z,14Z)/0:0); NAD; NADH; PA(20:4(5Z,8Z,11Z,14Z)/20:4(5Z,8Z,11Z,14Z)); PG(20:4(5Z,8Z,11Z,14Z)/20:4(5Z,8Z,11Z,14Z)); PGP(20:4(5Z,8Z,11Z,14Z)/20:4(5Z,8Z,11Z,14Z)); Phosphate; Pyrophosphate; Water

## Reactions and transport
1. NADH + Dihydroxyacetone phosphate + Hydrogen Ion => NAD + Glycerol 3-phosphate; catalyst: Glycerol-3-phosphate dehydrogenase [NAD(+)], cytoplasmic (GPD1)
2. Arachidonyl-CoA + Glycerol 3-phosphate => Coenzyme A + LPA(20:4(5Z,8Z,11Z,14Z)/0:0); catalyst: Glycerol-3-phosphate acyltransferase 1, mitochondrial (GPAM)
3. LPA(20:4(5Z,8Z,11Z,14Z)/0:0) + Arachidonyl-CoA => Coenzyme A + PA(20:4(5Z,8Z,11Z,14Z)/20:4(5Z,8Z,11Z,14Z)); catalyst: 1-acyl-sn-glycerol-3-phosphate acyltransferase epsilon (AGPAT5)
4. Cytidine triphosphate + PA(20:4(5Z,8Z,11Z,14Z)/20:4(5Z,8Z,11Z,14Z)) => Pyrophosphate + CDP-DG(20:4(5Z,8Z,11Z,14Z)/20:4(5Z,8Z,11Z,14Z)); catalyst: Phosphatidate cytidylyltransferase 2 (CDS2); EC 2.7.7.41
5. CDP-DG(20:4(5Z,8Z,11Z,14Z)/20:4(5Z,8Z,11Z,14Z)) + Glycerol 3-phosphate => Cytidine monophosphate + PGP(20:4(5Z,8Z,11Z,14Z)/20:4(5Z,8Z,11Z,14Z)); catalyst: CDP-diacylglycerol--glycerol-3-phosphate 3-phosphatidyltransferase, mitochondrial (PGS1); EC 2.7.8.5
6. Water + PGP(20:4(5Z,8Z,11Z,14Z)/20:4(5Z,8Z,11Z,14Z)) => Phosphate + PG(20:4(5Z,8Z,11Z,14Z)/20:4(5Z,8Z,11Z,14Z)); catalyst: Phosphatidylglycerophosphatase and protein-tyrosine phosphatase 1 (PTPMT1)
7. PG(20:4(5Z,8Z,11Z,14Z)/20:4(5Z,8Z,11Z,14Z)) + CDP-DG(22:6(4Z,7Z,10Z,13Z,16Z,19Z)/22:5(7Z,10Z,13Z,16Z,19Z)) => Cytidine monophosphate + CL(20:4(5Z,8Z,11Z,14Z)/20:4(5Z,8Z,11Z,14Z)/22:6(4Z,7Z,10Z,13Z,16Z,19Z)/22:5(7Z,10Z,13Z,16Z,19Z)); catalyst: Cardiolipin synthase (CRLS1)

## Linked pathways
Glycolysis via Dihydroxyacetone phosphate

## References
PMID 16678169, PMID 21173190, PMID 22409430, PMID 18238778, PMID 16460752, PMID 24549054, PMID 7772607, PMID 14702039, PMID 17974005